# Propanoate metabolism - Wigglesworthia glossinidia endosymbiont of Glossina brevipalpis
KEGG pathway wbr00640
Organism: Wigglesworthia glossinidia endosymbiont of Glossina brevipalpis (Prokaryotes > Bacteria > Enterobacteria > Wigglesworthia)
The steps and any description are KEGG's general ones. This genome's genes are matched to them by orthology.
Class: Metabolism > Carbohydrate metabolism

## Reactions
* Propanoyl phosphate <=> Propanoyl-CoA. Propanoyl-CoA + Orthophosphate <=> Propanoyl phosphate + CoA (R00921, EC 2.3.1.8). Catalysed by phosphate acetyltransferase: pta.
* Enzyme N6-(dihydrolipoyl)lysine => Enzyme N6-(lipoyl)lysine. Enzyme N6-(dihydrolipoyl)lysine + NAD+ <=> Enzyme N6-(lipoyl)lysine + NADH + H+ (R07618, EC 1.8.1.4). Catalysed by dihydrolipoyl dehydrogenase: lpdA.
* Propanoate <=> Propanoyl phosphate. ATP + Propanoate <=> ADP + Propanoyl phosphate (R01353, EC 2.7.2.1). Catalysed by acetate kinase: ackA.
* Acetyl-CoA => Malonyl-CoA. ATP + Acetyl-CoA + HCO3- <=> ADP + Orthophosphate + Malonyl-CoA (R00742, EC 6.4.1.2). Catalysed by acetyl-CoA carboxylase, biotin carboxylase subunit: accC; acetyl-CoA carboxylase carboxyl transferase subunit alpha: accA; acetyl-CoA carboxylase carboxyl transferase subunit beta: accD; acetyl-CoA carboxylase biotin carboxyl carrier protein: accB.
* Succinate <=> Succinyl-CoA. ATP + Succinate + CoA <=> ADP + Orthophosphate + Succinyl-CoA (R00405, EC 6.2.1.5). Catalysed by succinyl-CoA synthetase alpha subunit: sucD; succinyl-CoA synthetase beta subunit: sucC.
